bin_151 (msysbio/microbetag): Cofactor and Prosthetic Group Biosynthesis
Organism: an organism or community that the file does not name
77 reactions and 53 genes.
The model file names no subsystems; reactions are grouped by the subsystem or pathway that their identifiers have in BiGG, VMH, KEGG or MetaCyc, so a group may be only a fragment of its pathway.

reaction | equation | compartment | EC | gene rule | PMID
P-aminobenzoyl-glutamate hydrolase | 4-aminobenzoyl-glutamate + H2O <=> 4-Aminobenzoate + L-Glutamate | cytosol | - | c_000000503076_2 and c_000000567346_3 | -
Dihydropteroate synthase | 4-Aminobenzoate + 6-hydroxymethyl-dihydropterin pyrophosphate => Dihydropteroate + Diphosphate | cytosol | 2.5.1.15 | - | -
Dihydrofolate synthase | ATP + Dihydropteroate + L-Glutamate => ADP + 7,8-Dihydrofolate + H+ + Phosphate | cytosol | 6.3.2.12, 6.3.2.17 | c_000000068449_7 | -
Dihydrofolate reductase | 7,8-Dihydrofolate + H+ + NADPH <=> NADP+ + 5,6,7,8-Tetrahydrofolate | cytosol | 1.5.1.3 | c_000000300701_2 | -
Glutamyl-tRNA synthetase | ATP + L-Glutamate + TRNA (Glu) => AMP + L-Glutamyl-tRNA(Glu) + Diphosphate | cytosol | 6.1.1.17, 6.1.1.24 | c_000000029968_14 | -
Glutamyl-tRNA reductase | L-Glutamyl-tRNA(Glu) + H+ + NADPH => L-Glutamate 1-semialdehyde + NADP+ + TRNA (Glu) | cytosol | 1.2.1.70 | - | -
GSEALD | L-Glutamate 1-semialdehyde + H2O + NADP+ => L-Glutamate + 2 H+ + NADPH | cytosol | - | - | -
4-Hydroxy-L-threonine kinase | 4-Hydroxy-L-threonine + ATP => ADP + H+ + O-Phospho-4-hydroxy-L-threonine | cytosol | 2.7.1 | - | -
4-aminobenzoate synthase | 4-amino-4-deoxychorismate => 4-Aminobenzoate + H+ + Pyruvate | cytosol | 4.1.3.38 | c_000000172974_5 | -
1-deoxy-D-xylulose 5-phosphate synthase | Glyceraldehyde 3-phosphate + H+ + Pyruvate => CO2 + 1-deoxy-D-xylulose 5-phosphate | cytosol | 2.2.1.7 | c_000000081938_5 | -
1-deoxy-D-xylulose reductoisomerase | 1-deoxy-D-xylulose 5-phosphate + H+ + NADPH => 2-C-methyl-D-erythritol 4-phosphate + NADP+ | cytosol | 1.1.1.267 | c_000000026472_21 | -
2-C-methyl-D-erythritol 4-phosphate cytidylyltransferase | 2-C-methyl-D-erythritol 4-phosphate + CTP + H+ => 4-(cytidine 5'-diphospho)-2-C-methyl-D-erythritol + Diphosphate | cytosol | 2.7.7.60 | c_000000029968_11 | -
4-(cytidine 5'-diphospho)-2-C-methyl-D-erythritol kinase | 4-(cytidine 5'-diphospho)-2-C-methyl-D-erythritol + ATP => 2-phospho-4-(cytidine 5'-diphospho)-2-C-methyl-D-erythritol + ADP + H+ | cytosol | 2.7.1.148 | c_000000024093_14 | -
2-C-methyl-D-erythritol 2,4-cyclodiphosphate synthase | 2-phospho-4-(cytidine 5'-diphospho)-2-C-methyl-D-erythritol => 2-C-methyl-D-erythritol 2,4-cyclodiphosphate + CMP | cytosol | 4.6.1.12 | c_000000029968_12 | -
2C-methyl-D-erythritol 2,4 cyclodiphosphate dehydratase | 2-C-methyl-D-erythritol 2,4-cyclodiphosphate + NADH => 1-hydroxy-2-methyl-2-(E)-butenyl 4-diphosphate + H2O + NAD+ | cytosol | - | c_000000061201_8 | -
1-hydroxy-2-methyl-2-(E)-butenyl 4-diphosphate reductase (dmpp) | 1-hydroxy-2-methyl-2-(E)-butenyl 4-diphosphate + H+ + NADH => Dimethylallyl diphosphate + H2O + NAD+ | cytosol | 1.17.1.2 | c_000000117405_2 | -
Dimethylallyltranstransferase | Dimethylallyl diphosphate + Isopentenyl diphosphate => Geranyl diphosphate + Diphosphate | cytosol | 2.5.1.1 | c_000000081938_7 | -
Geranyltranstransferase | Geranyl diphosphate + Isopentenyl diphosphate => Farnesyl diphosphate + Diphosphate | cytosol | 2.5.1.10 | c_000000081938_7 | -
Octaprenyl pyrophosphate synthase | Farnesyl diphosphate + 5 Isopentenyl diphosphate => All-trans-Octaprenyl diphosphate + 5 Diphosphate | cytosol | 2.5.1.90 | - | -
Hydroxybenzoate octaprenyltransferase | 4-Hydroxybenzoate + All-trans-Octaprenyl diphosphate => 3-Octaprenyl-4-hydroxybenzoate + Diphosphate | cytosol | 2.5.1.39 | - | -
Octaprenyl-hydroxybenzoate decarboxylase | 3-Octaprenyl-4-hydroxybenzoate + H+ => 2-Octaprenylphenol + CO2 | cytosol | 4.1.1.98 | - | -
2-Octaprenylphenol hydroxylase | 2-Octaprenylphenol + 0.5 O2 => 2-Octaprenyl-6-hydroxyphenol | cytosol | - | c_000000018868_26 | -
Undecaprenyl diphosphate synthase | Farnesyl diphosphate + 8 Isopentenyl diphosphate + H+ => 8 Diphosphate + Undecaprenyl diphosphate | cytosol | 2.5.1.31 | c_000000026472_18 | -
1-hydroxy-2-methyl-2-(E)-butenyl 4-diphosphate reductase (ipdp) | 1-hydroxy-2-methyl-2-(E)-butenyl 4-diphosphate + H+ + NADH => H2O + Isopentenyl diphosphate + NAD+ | cytosol | 1.17.1.2 | c_000000117405_2 | -
Thiazole phosphate synthesis | ATP + L-Cysteine + 1-deoxy-D-xylulose 5-phosphate + L-Tyrosine => 4-Hydroxy-benzyl alcohol + 4-Methyl-5-(2-phosphoethyl)-thiazole + L-Alanine + AMP + CO2 + H2O + H+ + Diphosphate | cytosol | - | c_000000115443_7 or c_000000229247_3 or c_000000259705_2 or c_000000440401_2 | -
Thiamine-phosphate diphosphorylase | 2-Methyl-4-amino-5-hydroxymethylpyrimidine diphosphate + 4-Methyl-5-(2-phosphoethyl)-thiazole + H+ => Diphosphate + Thiamin monophosphate | cytosol | 2.5.1.3 | - | -
Thiamine-phosphate kinase | ATP + Thiamin monophosphate => ADP + Thiamine diphosphate | cytosol | 2.7.4.16 | - | -
Adenosyl cobinamide kinase | Adenosyl cobinamide + ATP => Adenosyl cobinamide phosphate + ADP + H+ | cytosol | 2.7.1.156 | c_000000047270_1 or c_000000343777_2 | -
3,4-Dihydroxy-2-butanone-4-phosphate synthase | D-Ribulose 5-phosphate => 3,4-dihydroxy-2-butanone 4-phosphate + Formate | cytosol | 4.1.99.12 | c_000000414375_1 | -
Riboflavin synthase | 4-(1-D-Ribitylamino)-5-aminouracil + 3,4-dihydroxy-2-butanone 4-phosphate => 6,7-Dimethyl-8-(1-D-ribityl)lumazine + 2 H2O + Phosphate | cytosol | 2.5.1.78, 2.5.1.9 | c_000000414375_2 | -
Riboflavin synthase | 2 6,7-Dimethyl-8-(1-D-ribityl)lumazine => 4-(1-D-Ribitylamino)-5-aminouracil + Riboflavin C17H20N4O6 | cytosol | 2.5.1.9 | c_000000414375_2 | -
Riboflavin kinase | ATP + Riboflavin C17H20N4O6 => ADP + FMN C17H19N4O9P + H+ | cytosol | 2.7.1.26 | c_000000079724_5 | -
FMN adenylyltransferase | ATP + FMN C17H19N4O9P + H+ => FAD + Diphosphate | cytosol | 2.7.7.2 | - | -
FMN reductase | FMN C17H19N4O9P + H+ + NADH => Reduced FMN + NAD+ | cytosol | 1.5.1.-, 1.5.1.36, 1.5.1.39, 1.5.1.41, 1.5.1.42 | c_000000256614_1 | -
FMN reductase | FMN C17H19N4O9P + H+ + NADPH => Reduced FMN + NADP+ | cytosol | 1.5.1.-, 1.5.1.38, 1.5.1.39 | c_000000256614_1 | -
GDP diphosphokinase | ATP + GDP => AMP + H+ + Guanosine 3',5'-bis(diphosphate) | cytosol | 2.7.6.5 | c_000000067759_6 | -
Guanosine-3',5'-bis(diphosphate) 3'-diphosphatase | H2O + Guanosine 3',5'-bis(diphosphate) => GDP + Diphosphate | cytosol | 3.1.7.2 | c_000000067759_6 | -
Glutathione oxidoreductase | Oxidized glutathione + H+ + NADPH <=> 2 Reduced glutathione + NADP+ | cytosol | 1.8.1.7 | - | -
Glutathione hydralase (periplasmic) | Reduced glutathione + H2O => Cys Gly + L-Glutamate | periplasm | 3.4.19.13 | - | -
GTP cyclohydrolase I | GTP + H2O => 2-Amino-4-hydroxy-6-(erythro-1,2,3-trihydroxypropyl)dihydropteridine triphosphate + Formate + H+ | cytosol | 3.5.4.16 | - | -
Dihydroneopterin triphosphate pyrophosphatase | 2-Amino-4-hydroxy-6-(erythro-1,2,3-trihydroxypropyl)dihydropteridine triphosphate + H2O => Dihydroneopterin monophosphate + H+ + Diphosphate | cytosol | 3.6.1.67 | c_000000068449_4 or c_000000804975_2 | -
Dihydroneopterin monophosphate dephosphorylase | Dihydroneopterin monophosphate + H2O => Dihydroneopterin + Phosphate | cytosol | 3.6.1.- | c_000000068449_4 or c_000000804975_2 | -
Dihydroneopterin aldolase reversible | Dihydroneopterin <=> 6-hydroxymethyl dihydropterin + Glycolaldehyde | cytosol | 4.1.2.25 | c_000000214200_3 | -
6-hydroxymethyl-dihydropterin pyrophosphokinase | 6-hydroxymethyl dihydropterin + ATP => 6-hydroxymethyl-dihydropterin pyrophosphate + AMP + H+ | cytosol | 2.7.6.3 | - | -
GTP cyclohydrolase II (25drapp) | GTP + 3 H2O => 2,5-Diamino-6-(ribosylamino)-4-(3H)-pyrimidinone 5'-phosphate + Formate + 2 H+ + Diphosphate | cytosol | 3.5.4.25 | c_000000414375_1 | -
Diaminohydroxyphosphoribosylaminopryrimidine deaminase (25drapp) | 2,5-Diamino-6-(ribosylamino)-4-(3H)-pyrimidinone 5'-phosphate + H2O + H+ => 5-Amino-6-(5'-phosphoribosylamino)uracil + Ammonium | cytosol | 3.5.4.26 | c_000000414375_3 | -
5-amino-6-(5-phosphoribosylamino)uracil reductase | 5-Amino-6-(5'-phosphoribosylamino)uracil + H+ + NADPH => 5-Amino-6-(5'-phosphoribitylamino)uracil + NADP+ | cytosol | 1.1.1.193 | c_000000414375_3 | -
Pyrimidine phosphatase | 5-Amino-6-(5'-phosphoribitylamino)uracil + H2O => 4-(1-D-Ribitylamino)-5-aminouracil + Phosphate | cytosol | 3.1.3.-, 3.1.3.104 | - | -
GTP diphosphokinase | ATP + GTP => AMP + Guanosine 3'-diphosphate 5'-triphosphate + H+ | cytosol | 2.7.6.5 | c_000000067759_6 | -
Guanosine 3'-diphosphate 5'-triphosphate 3'-diphosphatase | Guanosine 3'-diphosphate 5'-triphosphate + H2O => GTP + Diphosphate | cytosol | 3.1.7.2 | - | -
Hydroxymethylpyrimidine kinase (ATP) | 4-Amino-5-hydroxymethyl-2-methylpyrimidine + ATP => 4-Amino-2-methyl-5-phosphomethylpyrimidine + ADP + H+ | cytosol | 2.7.1.49 | - | -
Phosphomethylpyrimidine kinase | 4-Amino-2-methyl-5-phosphomethylpyrimidine + ATP => 2-Methyl-4-amino-5-hydroxymethylpyrimidine diphosphate + ADP | cytosol | 2.7.4.7 | - | -
2-Methyl-4-amino-5-hydroxymethylpyrimidine diphosphatase | 2-Methyl-4-amino-5-hydroxymethylpyrimidine diphosphate + H2O => 4-Amino-2-methyl-5-phosphomethylpyrimidine + H+ + Phosphate | cytosol | - | c_000000446309_4 | -
Isochorismate synthase | Chorismate <=> Isochorismate | cytosol | 5.4.4.2 | - | -
Isochorismatase | H2O + Isochorismate => 2,3-Dihydro-2,3-dihydroxybenzoate + Pyruvate | cytosol | 3.3.2.1 | c_000000080961_3 | -
2,3-dihydro-2,3-dihydroxybenzoate dehydrogenase | 2,3-Dihydro-2,3-dihydroxybenzoate + NAD+ <=> 2,3-Dihydroxybenzoate + H+ + NADH | cytosol | 1.3.1.28 | c_000000674287_3 | -
Lipoate-ATP adenylate transferase | ATP + Lipoate + H+ => Lipoyl-AMP + Diphosphate | cytosol | 2.7.7.63, 6.3.1.20 | c_000000243458_2 | -
Lipoyl-adenylate protein ligase | Lipoyl-AMP => AMP + Lipoate (protein bound) | cytosol | - | c_000000243458_2 | -
L threonine kinase | ATP + L-Threonine => ADP + H+ + L-Threonine O-3-phosphate | cytosol | 2.7.1.177 | c_000000202413_2 or c_000001379501_2 | -
3-methyl-2-oxobutanoate hydroxymethyltransferase | 3-Methyl-2-oxobutanoate + H2O + 5,10-Methylenetetrahydrofolate => 2-Dehydropantoate + 5,6,7,8-Tetrahydrofolate | cytosol | 2.1.2.11 | c_000001131495_2 | -
NAD diphosphatase | H2O + NAD+ => AMP + 2 H+ + NMN | cytosol | 3.6.1.22, 3.6.1.9 | c_000000286746_1 or c_000000390661_1 | -
Nicotinamide-nucleotide adenylyltransferase | ATP + H+ + NMN => NAD+ + Diphosphate | cytosol | 2.7.7.1, 2.7.7.18 | c_000000089795_5 | -
Nicotinamide-nucleotide amidase | H2O + NMN => Ammonium + Nicotinate D-ribonucleotide | cytosol | 3.5.1.42 | c_000000061316_11 | -
NAD kinase | ATP + NAD+ => ADP + H+ + NADP+ | cytosol | 2.7.1.23 | c_000000081938_3 | -
NAD synthase (nh3) | ATP + Deamino-NAD+ + Ammonium => AMP + H+ + NAD+ + Diphosphate | cytosol | 6.3.1.5, 6.3.5.1 | c_000000047270_8 or c_000000598062_3 | -
Nicotinamidase | H2O + Nicotinamide => Nicotinate + Ammonium | cytosol | 3.5.1.19 | c_000000080961_3 or c_000000301245_3 or c_000000431176_4 | -
Nicotinic acid mononucleotide pyrophosphorylase | ATP + H2O + Nicotinate + 5-Phospho-alpha-D-ribose 1-diphosphate => ADP + Nicotinate D-ribonucleotide + Phosphate + Diphosphate | cytosol | 6.3.4.21 | c_000000316904_3 | -
Naphthoate synthase | O-Succinylbenzoyl-CoA => CoA + 1,4-Dihydroxy-2-naphthoate | cytosol | 4.1.3.36 | - | -
PDBL_3 | Dihydroxyacetone phosphate + L-Glutamine + D-Ribulose 5-phosphate => L-Glutamate + 3 H2O + H+ + Phosphate + Pyridoxal 5'-phosphate | cytosol | - | - | -
Pyridoxal 5-phosphate phosphatase | H2O + Pyridoxal 5'-phosphate => Phosphate + Pyridoxal | cytosol | 3.1.3.74 | c_000000446309_4 | -
Pantothenate kinase | ATP + (R)-Pantothenate => D-4'-Phosphopantothenate + ADP + H+ | cytosol | 2.7.1.33 | c_000000132435_4 | -
Phosphopantothenate-cysteine ligase | D-4'-Phosphopantothenate + CTP + L-Cysteine => N-((R)-4-Phosphopantothenoyl)-L-cysteine + CMP + H+ + Diphosphate | cytosol | 6.3.2.5 | c_000000190304_1 | -
Phosphopantothenoylcysteine decarboxylase | N-((R)-4-Phosphopantothenoyl)-L-cysteine + H+ => CO2 + Pantetheine 4'-phosphate | cytosol | 4.1.1.36 | c_000000190304_1 | -
Pantetheine-phosphate adenylyltransferase | ATP + H+ + Pantetheine 4'-phosphate => Dephospho-CoA + Diphosphate | cytosol | 2.7.7.3 | c_000000133552_7 | -
Dephospho-CoA kinase | ATP + Dephospho-CoA => ADP + CoA + H+ | cytosol | 2.7.1.24 | c_000000072948_5 | -
Ribosylnicotinamide kinase | ATP + N Ribosylnicotinamide => ADP + H+ + NMN | cytosol | 2.7.1.22 | - | -
O-succinylbenzoate-CoA synthase | 2-Succinyl-6-hydroxy-2,4-cyclohexadiene-1-carboxylate => H2O + O-Succinylbenzoate | cytosol | 4.2.1.113 | c_000000818888_1 | -

Genes: c_000000446309_4, c_000000503076_2, c_000000567346_3, c_000000172974_5, c_000000047270_1, c_000000343777_2, c_000000414375_3, c_000000024093_14, c_000000414375_1, c_000000674287_3, c_000000300701_2, c_000000068449_7, c_000000214200_3, c_000000081938_7, c_000000117405_2, c_000000068449_4, c_000000804975_2, c_000000072948_5, c_000000026472_21, c_000000081938_5, c_000000256614_1, c_000000067759_6, c_000000029968_14, c_000000080961_3, c_000000243458_2, c_000000202413_2, c_000001379501_2, c_000000061201_8, c_000000029968_12, c_000000029968_11, c_000001131495_2, c_000000286746_1, c_000000390661_1, c_000000081938_3, c_000000047270_8, c_000000598062_3, c_000000316904_3, c_000000089795_5, c_000000061316_11, c_000000301245_3, c_000000431176_4, c_000000018868_26, c_000000132435_4, c_000000190304_1, c_000000133552_7, c_000000079724_5, c_000000414375_2, c_000000818888_1, c_000000115443_7, c_000000229247_3, c_000000259705_2, c_000000440401_2, c_000000026472_18